Nucleotide Metabolism in an organism or community that the file does not name
Subsystem of modelXML (gzelixir/AlgorithmMarket), a genome-scale metabolic model of an organism or community that the file does not name. It holds 13 reactions and 15 genes.

1. adenylosuccinate synthetase, EC 6.3.4.4
   GTP + L-Aspartate + IMP -> 2 H+ + Phosphate + N6-(1,2-Dicarboxyethyl)-AMP + GDP  (cytoplasm)
   Genes: A0882

2. carbamoyl-phosphate synthase (glutamine-hydrolysing), EC 6.3.5.5
   H2O + 2 ATP + Bicarbonate + L-Glutamine -> 2 H+ + Phosphate + 2 ADP + L-Glutamate + Carbamoyl phosphate  (cytoplasm)
   Genes: A2488 and A2505

3. aspartate carbamoyltransferase, EC 2.1.3.2
   L-Aspartate + Carbamoyl phosphate -> H+ + Phosphate + N-Carbamoyl-L-aspartate  (cytoplasm)
   Genes: A0884

4. dUTP diphosphatase, EC 3.6.1.23
   H2O + dUTP -> H+ + Diphosphate + dUMP  (cytoplasm)
   Genes: A0155

5. uridylate kinase (dUMP), EC 2.7.4.22
   ATP + dUMP -> ADP + dUDP  (cytoplasm)
   Genes: A0953

6. glutamine phosphoribosyldiphosphate amidotransferase, EC 2.4.2.14
   H2O + L-Glutamine + 5-Phospho-alpha-D-ribose 1-diphosphate -> Diphosphate + L-Glutamate + 5-Phospho-beta-D-ribosylamine  (cytoplasm)
   Genes: A0550

7. phosphoribosylglycinamide synthetase, EC 6.3.4.13
   ATP + Glycine + 5-Phospho-beta-D-ribosylamine -> H+ + Phosphate + ADP + N1-(5-Phospho-D-ribosyl)glycinamide  (cytoplasm)
   Genes: A1406

8. dITP pyrophosphatase, EC 3.6.1.19
   H2O + dITP -> Diphosphate + dIMP  (cytoplasm)
   Genes: A0601

9. phosphoribosylaminoimidazolesuccinocarboxamide synthase, EC 6.3.2.6
   ATP + L-Aspartate + 5-amino-1-(5-phospho-D-ribosyl)imidazole-4-carboxylate <-> H+ + Phosphate + ADP + (S)-2-[5-Amino-1-(5-phospho-D-ribosyl)imidazole-4-carboxamido]succinate  (cytoplasm)
   Genes: A0317

10. phosphoribosylformylglycinamidine synthase, EC 6.3.5.3
   H2O + ATP + L-Glutamine + N2-Formyl-N1-(5-phospho-D-ribosyl)glycinamide -> 2 H+ + Phosphate + ADP + L-Glutamate + 2-(Formamido)-N1-(5-phospho-D-ribosyl)acetamidine  (cytoplasm)
   Genes: A1667 and A1545 and A1546

11. phosphoribosylaminoimidazole synthetase, EC 6.3.3.1
   ATP + 2-(Formamido)-N1-(5-phospho-D-ribosyl)acetamidine -> H+ + Phosphate + ADP + 5-amino-1-(5-phospho-D-ribosyl)imidazole  (cytoplasm)
   Genes: A0345

12. uridylate kinase (UMP), EC 2.7.4.22
   ATP + UMP -> ADP + UDP  (cytoplasm)
   Genes: A0953

13. XTP pyrophosphatase, EC 3.6.1.66
   H2O + XTP -> H+ + Diphosphate + Xanthosine 5'-phosphate  (cytoplasm)
   Genes: A0789 and A0601